One subsystem of AGORA2 Campylobacter coli 67 8, a genome-scale metabolic model of Campylobacter coli 67 8, version 2.01: 16 reactions and 22 genes.

1. O3-Acetyl-L-serine acetate-lyase (adding 3,4-dihydroxypyridin-1-yl)
   3,4-Dihydroxypyridine + O-Acetyl-L-serine <-> 3-(3,4-Dihydroxypyridin-1-yl)-L-alanine + Acetate + 2 H+  (cytosol)
   Genes: CCO7_RS07840 or WP_002813208.1

2. O3-acetyl-L-serine:pyrazole 1-(2-amino-2-carboxyethyl)transferase
   O-Acetyl-L-serine + Pyrazole <-> Acetate + beta-Pyrazol-1-ylalanine + H+  (cytosol)
   Genes: kdsA [WP_002778320.1]

3. aspartate kinase, irreversible
   L-aspartate + ATP -> 4-Phospho-L-aspartate + ADP  (cytosol)
   Genes: CCO7_RS02325 or (CCO7_RS03270 or argB [WP_002781872.1])

4. aspartate-semialdehyde dehydrogenase, EC 1.2.1.11
   L-Aspartate 4-semialdehyde + NADP+ + phosphate <-> 4-Phospho-L-aspartate + H+ + NADPH  (cytosol)
   Genes: (CCO7_RS01855 or WP_002783302.1) or (CCO7_RS01855 or WP_002783302.1)

5. choline dehydrogenase, EC 1.1.1.-, 1.1.1.1
   Choline + NAD+ -> betaine aldehyde + H+ + NADH  (cytosol)
   Genes: WP_002813227.1 or CCO7_RS00115

6. glycine cleavage complex, EC 2.1.2.10
   S-Aminomethyldihydrolipoylprotein + 5,6,7,8-Tetrahydrofolate -> Dihydrolipolprotein + 5,10-Methylenetetrahydrofolate + Ammonium  (cytosol)
   Genes: CCO7_RS00260 or WP_002778539.1

7. Glycine Hydroxymethyltransferase, Reversible, EC 2.1.2.1
   L-serine + 5,6,7,8-Tetrahydrofolate <-> Glycine + H2O + 5,10-Methylenetetrahydrofolate  (cytosol)
   Genes: CCO7_RS04765 or WP_002778360.1

8. homoserine dehydrogenase (NADH), EC 1.1.1.3
   L-homoserine + NAD+ <-> L-Aspartate 4-semialdehyde + H+ + NADH  (cytosol)
   Genes: (WP_002785474.1 or CCO7_RS03165) or (WP_002785474.1 or CCO7_RS03165)

9. homoserine dehydrogenase (NADPH), EC 1.1.1.3
   L-homoserine + NADP+ <-> L-Aspartate 4-semialdehyde + H+ + NADPH  (cytosol)
   Genes: (CCO7_RS03165 or WP_002785474.1) or (WP_002785474.1 or CCO7_RS03165)

10. homoserine kinase, EC 2.7.1.39
   ATP + L-homoserine -> ADP + H+ + O-phosphonato-L-homoserine(2-)  (cytosol)
   Genes: thrB [WP_002778656.1] or CCO7_RS07065

11. Threonine Synthase, EC 4.2.3.1
   H2O + O-phosphonato-L-homoserine(2-) -> phosphate + L-threonine  (cytosol)

12. L-Threonine Deaminase, EC 4.3.1.19
   L-threonine -> 2-Oxobutanoate + Ammonium  (cytosol)

13. O-carbamoyl-L-serine ammonia-lyase (decarboxylating; pyruvate-forming)
   H2O + H+ + O-Carbamoyl-L-serine <-> CO2 + 2 Ammonium + Pyruvate  (cytosol)
   Genes: WP_002813515.1

14. 3-Phospho-D-glycerateNAD+ 2-oxidoreductase, EC 1.1.1.95
   3-Phospho-D-glycerate + NAD+ <-> 3-phosphonatooxypyruvate(3-) + H+ + NADH  (cytosol)

15. Phosphoserine Transaminase, EC 2.6.1.52
   3-phosphonatooxypyruvate(3-) + L-glutamate -> 2-Oxoglutarate + O-Phospho-L-serine  (cytosol)
   Genes: CCO7_RS05855

16. Phosphoserine Phosphatase (L-Serine), EC 3.1.3.3
   H2O + O-Phospho-L-serine -> phosphate + L-serine  (cytosol)
   Genes: CCO7_RS01200 or CCO7_RS03800

Genes: CCO7_RS07840, WP_002813208.1, kdsA, CCO7_RS01855, WP_002783302.1, CCO7_RS02325, CCO7_RS03270, argB, WP_002813227.1, CCO7_RS00115, CCO7_RS00260, WP_002778539.1, CCO7_RS04765, WP_002778360.1, WP_002785474.1, CCO7_RS03165, thrB, CCO7_RS07065, WP_002813515.1, CCO7_RS05855, CCO7_RS01200, CCO7_RS03800

Subsystem: Glycine, serine, alanine, and threonine metabolism